Pathway: Pentose phosphate pathway - Burkholderia mallei 2000031063
KEGG pathway bmai00030
Organism: Burkholderia mallei 2000031063 (Prokaryotes > Bacteria > Betaproteobacteria > Burkholderia)
Derived from the reference map by orthology, which does not show that the pathway is active here.
Class: Metabolism > Carbohydrate metabolism

[Pentose phosphate pathway (Pentose phosphate cycle) (module M00004, complete in this genome)]
1) beta-D-Glucose 6-phosphate => D-Glucono-1,5-lactone 6-phosphate. beta-D-Glucose 6-phosphate + NADP+ <=> D-Glucono-1,5-lactone 6-phosphate + NADPH + H+ (R02736, EC 1.1.1.363, 1.1.1.49). Catalysed by glucose-6-phosphate 1-dehydrogenase: DM57_913. Alternatively: beta-D-Glucose 6-phosphate + NAD+ <=> D-Glucono-1,5-lactone 6-phosphate + NADH + H+ (R10907, EC 1.1.1.363). Catalysed by glucose-6-phosphate 1-dehydrogenase: DM57_913.
2) D-Glucono-1,5-lactone 6-phosphate => 6-Phospho-D-gluconate. D-Glucono-1,5-lactone 6-phosphate + H2O <=> 6-Phospho-D-gluconate (R02035, EC 3.1.1.31). Catalysed by 6-phosphogluconolactonase: DM57_914; 6-phosphogluconolactonase: DM57_724.
3) 6-Phospho-D-gluconate => D-Ribulose 5-phosphate. 6-Phospho-D-gluconate + NADP+ <=> D-Ribulose 5-phosphate + CO2 + NADPH + H+ (R01528, EC 1.1.1.44). Catalysed by 6-phosphogluconate dehydrogenase: DM57_13410. Alternatively: 6-Phospho-D-gluconate + NAD+ <=> D-Ribulose 5-phosphate + CO2 + NADH + H+ (R10221, EC 1.1.1.343). Catalysed by 6-phosphogluconate dehydrogenase: DM57_13410.
4) D-Ribulose 5-phosphate <=> D-Xylulose 5-phosphate (R01529, EC 5.1.3.1). Catalysed by ribulose-phosphate 3-epimerase: DM57_12840.
5) From the product of step 3: D-Ribulose 5-phosphate <=> D-Ribose 5-phosphate. D-Ribose 5-phosphate <=> D-Ribulose 5-phosphate (R01056, EC 5.3.1.6). Catalysed by ribose 5-phosphate isomerase A: DM57_3144; ribose 5-phosphate isomerase B: DM57_06940.
6) D-Ribose 5-phosphate + D-Xylulose 5-phosphate <=> Sedoheptulose 7-phosphate + D-Glyceraldehyde 3-phosphate. Sedoheptulose 7-phosphate + D-Glyceraldehyde 3-phosphate <=> D-Ribose 5-phosphate + D-Xylulose 5-phosphate (R01641, EC 2.2.1.1). Catalysed by transketolase: DM57_1241, DM57_448, DM57_449.
7) Sedoheptulose 7-phosphate + D-Glyceraldehyde 3-phosphate <=> D-Erythrose 4-phosphate + D-Fructose 6-phosphate (R08575, EC 2.2.1.2). Catalysed by transaldolase: DM57_738.
8) D-Erythrose 4-phosphate + D-Xylulose 5-phosphate <=> D-Fructose 6-phosphate + D-Glyceraldehyde 3-phosphate. D-Fructose 6-phosphate + D-Glyceraldehyde 3-phosphate <=> D-Erythrose 4-phosphate + D-Xylulose 5-phosphate (R01067, EC 2.2.1.1). Catalysed by transketolase: DM57_1241, DM57_448, DM57_449.
9) D-Fructose 6-phosphate <=> alpha-D-Glucose 6-phosphate. alpha-D-Glucose 6-phosphate <=> D-Fructose 6-phosphate (R13199, EC 5.3.1.9). Catalysed by glucose-6-phosphate isomerase: DM57_284.
10) alpha-D-Glucose 6-phosphate <=> beta-D-Glucose 6-phosphate (R02739, EC 5.3.1.9). Catalysed by glucose-6-phosphate isomerase: DM57_284.

[Entner-Doudoroff pathway, glucose-6P => glyceraldehyde-3P + pyruvate (module M00008, complete in this genome)]
1) beta-D-Glucose 6-phosphate => D-Glucono-1,5-lactone 6-phosphate. Reaction R02736 (DM57_913), as in step 1 of module M00004.
2) D-Glucono-1,5-lactone 6-phosphate => 6-Phospho-D-gluconate. Reaction R02035 (DM57_914, DM57_724), as in step 2 of module M00004.
3) 6-Phospho-D-gluconate => 2-Dehydro-3-deoxy-6-phospho-D-gluconate. 6-Phospho-D-gluconate <=> 2-Dehydro-3-deoxy-6-phospho-D-gluconate + H2O (R02036, EC 4.2.1.12). Catalysed by phosphogluconate dehydratase: DM57_1219.
4) 2-Dehydro-3-deoxy-6-phospho-D-gluconate <=> D-Glyceraldehyde 3-phosphate + Pyruvate (R05605, EC 4.1.2.14). Catalysed by 2-dehydro-3-deoxyphosphogluconate aldolase / (4S)-4-hydroxy-2-oxoglutarate aldolase: DM57_1218.

[Formaldehyde assimilation, ribulose monophosphate pathway (module M00345, partly present)]
1) D-Ribulose 5-phosphate + Formaldehyde <=> D-arabino-Hex-3-ulose 6-phosphate. Reaction R05338. No gene is listed for this step.
2) D-arabino-Hex-3-ulose 6-phosphate <=> D-Fructose 6-phosphate. Reaction R05339. No gene is listed for this step.
3) D-Fructose 6-phosphate => D-Fructose 1,6-bisphosphate. ATP + D-Fructose 6-phosphate <=> ADP + D-Fructose 1,6-bisphosphate (R00756, EC 2.7.1.11). Catalysed by 6-phosphofructokinase 2: DM57_05555.
4) D-Fructose 1,6-bisphosphate <=> D-Glyceraldehyde 3-phosphate. D-Fructose 1,6-bisphosphate <=> Glycerone phosphate + D-Glyceraldehyde 3-phosphate (R01068, EC 4.1.2.13). Catalysed by fructose-bisphosphate aldolase, class II: DM57_2324.

[Further reactions]
  D-Ribose 5-phosphate <=> 5-Phospho-alpha-D-ribose 1-diphosphate. ATP + D-Ribose 5-phosphate <=> AMP + 5-Phospho-alpha-D-ribose 1-diphosphate (R01049, EC 2.7.6.1). Catalysed by ribose-phosphate pyrophosphokinase: DM57_1778.
  2-Dehydro-3-deoxy-D-gluconate => 2-Dehydro-3-deoxy-6-phospho-D-gluconate. ATP + 2-Dehydro-3-deoxy-D-gluconate <=> ADP + 2-Dehydro-3-deoxy-6-phospho-D-gluconate (R01541, EC 2.7.1.45). Catalysed by 2-dehydro-3-deoxygluconokinase: DM57_235, DM57_3090.
  D-Fructose 1,6-bisphosphate => D-Fructose 6-phosphate. D-Fructose 1,6-bisphosphate + H2O <=> D-Fructose 6-phosphate + Orthophosphate (R00762, EC 3.1.3.11). Catalysed by fructose-1,6-bisphosphatase I: DM57_2490.
  alpha-D-Glucose 6-phosphate <=> beta-D-Fructose 6-phosphate (R02740, EC 5.3.1.9). Catalysed by glucose-6-phosphate isomerase: DM57_284.
  D-Gluconic acid => 6-Phospho-D-gluconate. ATP + D-Gluconic acid <=> ADP + 6-Phospho-D-gluconate (R01737, EC 2.7.1.12). Catalysed by gluconokinase: DM57_1216.
  D-Gluconic acid <=> 2-Keto-D-gluconic acid. D-Gluconic acid + NADP+ <=> 2-Keto-D-gluconic acid + NADPH + H+ (R01739, EC 1.1.1.215). Catalysed by glyoxylate/hydroxypyruvate/2-ketogluconate reductase: DM57_2532.
  D-Glucose => D-Glucono-1,5-lactone. D-Glucose + Quinone <=> D-Glucono-1,5-lactone + Hydroquinone (R00305, EC 1.1.5.9). Catalysed by glucose dehydrogenase: DM57_10785.
  D-Glucono-1,5-lactone => D-Gluconic acid. D-Glucono-1,5-lactone + H2O <=> D-Gluconic acid (R01519, EC 3.1.1.17). Catalysed by gluconolactonase: DM57_05190.
  alpha-D-Ribose 1-phosphate <=> D-Ribose 5-phosphate (R01057, EC 5.4.2.2). Catalysed by phosphomannomutase / phosphoglucomutase: DM57_970.
  2-Deoxy-D-ribose 5-phosphate <=> D-Glyceraldehyde 3-phosphate. 2-Deoxy-D-ribose 5-phosphate <=> D-Glyceraldehyde 3-phosphate + Acetaldehyde (R01066, EC 4.1.2.4). Catalysed by deoxyribose-phosphate aldolase: DM57_05525.
  D-Ribose 1,5-bisphosphate => 5-Phospho-alpha-D-ribose 1-diphosphate. D-Ribose 1,5-bisphosphate + ATP <=> 5-Phospho-alpha-D-ribose 1-diphosphate + ADP (R06836, EC 2.7.4.23). Catalysed by ribose 1,5-bisphosphokinase: DM57_1172.

[Modules complete in this genome]
  Pentose phosphate pathway (Pentose phosphate cycle) (M00004)
  PRPP biosynthesis, ribose-5P => PRPP (M00005)
  Pentose phosphate pathway, oxidative phase, glucose-6P => ribulose-5P (M00006)
  Pentose phosphate pathway, non-oxidative phase, fructose-6P => ribose-5P (M00007)
  Entner-Doudoroff pathway, glucose-6P => glyceraldehyde-3P + pyruvate (M00008)
